279808.8 (emmamglass/PATHGENN): Nitrotoluene degradation
Organism: Staphylococcus haemolyticus JCSC1435
4 reactions and 3 genes.
The model file names no subsystems; reactions are grouped by the subsystem or pathway that their identifiers have in BiGG, VMH, KEGG or MetaCyc, so a group may be only a fragment of its pathway.
Gene identifiers with a prefix, such as bbay:A4V04_05350, appear to be sequence matches in KEGG and can belong to other species.

reaction | equation | compartment | EC | gene rule | PMID
rxn07804 | Trinitrotoluene + 2 NADPH + 2 H+ ⇌ 4-Hydroxylamino-2,6-dinitrotoluene + H2O + 2 NADP | cytosol | 1.-.-.- | bbay:A4V04_05350 or kan:IMCC3317_15860 | -
rxn07807 | 2 NADH + 2 H+ + Trinitrotoluene ⇌ H2O + 2 NAD + 4-Hydroxylamino-2,6-dinitrotoluene | cytosol | 1.-.-.- | bbay:A4V04_05350 or kan:IMCC3317_15860 | -
rxn07832 | 2 NADH + 2 H+ + Trinitrotoluene ⇌ 2-Hydroxylamino-4,6-dinitrotoluene + H2O + 2 NAD | cytosol | 1.-.-.- | bbay:A4V04_05350 or kan:IMCC3317_15860 | -
acetyl-CoA:2,4-diamino-6-nitrotoluene N-acetyltransferase | 2,4-Diamino-6-nitrotoluene + Acetyl-CoA → 4-Acetamido-2-amino-6-nitrotoluene + CoA | cytosol | 2.3.1.5 | pjd:Pjdr2_3277 | -